Pathway: Polyketide sugar unit biosynthesis - Flavobacterium psychrophilum V3-5
KEGG pathway fpv00523
Organism: Flavobacterium psychrophilum V3-5 (Prokaryotes > Bacteria > Bacteroidota > Flavobacterium)
Derived from the reference map by orthology, which does not show that the pathway is active here.
Class: Metabolism > Metabolism of terpenoids and polyketides

dTDP-L-Rha biosynthesis, Glc-1P => dTDP-L-Rha (module M00793, complete in this genome)
Step 1: D-Glucose 1-phosphate => dTDP-glucose. dTTP + D-Glucose 1-phosphate <=> Diphosphate + dTDP-glucose (R02328, EC 2.7.7.24). Catalysed by glucose-1-phosphate thymidylyltransferase: IA03_06205, IA03_12150.
Step 2: dTDP-glucose => dTDP-4-oxo-6-deoxy-D-glucose. dTDP-glucose <=> dTDP-4-oxo-6-deoxy-D-glucose + H2O (R06513, EC 4.2.1.46). Catalysed by dTDP-glucose 4,6-dehydratase: IA03_06210, IA03_12295.
Step 3: dTDP-4-oxo-6-deoxy-D-glucose <=> dTDP-4-dehydro-beta-L-rhamnose (R06514, EC 5.1.3.13). Catalysed by dTDP-4-dehydrorhamnose 3,5-epimerase: IA03_12305.
Step 4: dTDP-4-dehydro-beta-L-rhamnose => dTDP-L-rhamnose. dTDP-L-rhamnose + NADP+ <=> dTDP-4-dehydro-beta-L-rhamnose + NADPH + H+ (R02777, EC 1.1.1.133). Catalysed by dTDP-4-dehydrorhamnose reductase: IA03_12300.

Modules complete in this genome
  dTDP-L-Rha biosynthesis, Glc-1P => dTDP-L-Rha (M00793)
